One subsystem of UTI89 (PaulineGHG/aucomana), a genome-scale metabolic model of an organism or community that the file does not name: 12 reactions and 23 genes.

1. enolase
   2-phospho-D-glycerate ⇌ H2O + phosphoenolpyruvate  (cytosol)
   Genes: (UTI89_C4552) or (UTI89_C3148) or (UTI89_C1768)

2. pyruvate kinase II
   H+ + phosphoenolpyruvate + ADP → pyruvate + ATP  (cytosol)
   Genes: (UTI89_C1868) or (UTI89_C2058)

3. phosphoenolpyruvate synthase
   H2O + ATP + pyruvate ⇌ 2 H+ + phosphate + phosphoenolpyruvate + AMP  (cytosol)
   Genes: UTI89_C1895

4. phosphoglycerate mutase 1
   2-phospho-D-glycerate ⇌ 3-phospho-D-glycerate  (cytosol)
   Genes: (UTI89_C0752) or (UTI89_C4157) or (UTI89_C5168)

5. phosphoglycerate kinase
   3-phospho-D-glycerate + ATP ⇌ 3-phospho-D-glyceroyl phosphate + ADP  (cytosol)
   Genes: UTI89_C3309

6. glyceraldehyde-3-phosphate dehydrogenase A
   D-glyceraldehyde 3-phosphate + phosphate + NAD+ ⇌ H+ + 3-phospho-D-glyceroyl phosphate + NADH  (cytosol)
   Genes: (UTI89_C1975) or (UTI89_C1638)

7. phosphoglycerate mutase 1
   2-phospho-D-glycerate ⇌ 3-phospho-D-glycerate  (cytosol)
   Genes: (UTI89_C0752) or (UTI89_C4157) or (UTI89_C5168)

8. glucose-6-phosphate isomerase
   D-glucopyranose 6-phosphate ⇌ β-D-fructofuranose 6-phosphate  (cytosol)
   Genes: UTI89_C4593

9. 6-phosphofructokinase II
   ATP + β-D-fructofuranose 6-phosphate → H+ + ADP + β-D-fructose 1,6-bisphosphate  (cytosol)
   Genes: (UTI89_C1916) or (UTI89_C4499)

10. hypothetical protein
   β-D-fructose 1,6-bisphosphate ⇌ glycerone phosphate + D-glyceraldehyde 3-phosphate  (cytosol)
   Genes: (UTI89_C3308) or (UTI89_C1969) or (UTI89_C2371) or (UTI89_C4203)

11. triosephosphate isomerase
   D-glyceraldehyde 3-phosphate ⇌ glycerone phosphate  (cytosol)
   Genes: UTI89_C4503

12. fructose-1,6-bisphosphatase
   β-D-fructose 1,6-bisphosphate + H2O → β-D-fructofuranose 6-phosphate + phosphate  (cytosol)
   Genes: (UTI89_C4836) or (UTI89_C4509) or (UTI89_C0764)

Subsystem: glycolysis I (from glucose 6-phosphate)